Cysteine and methionine metabolism in Desulfobacca acetoxidans DSM 11109
Subsystem of KBase model GCF_000195295.1, a genome-scale metabolic model of Desulfobacca acetoxidans DSM 11109. It holds 12 reactions and 8 genes.
The model file names no subsystems; reactions are grouped by the subsystem or pathway that their identifiers have in BiGG, VMH, KEGG or MetaCyc, so a group may be only a fragment of its pathway.

reaction | equation | compartment | EC | gene rule | PMID
O3-acetyl-L-serine:hydrogen-sulfide 2-amino-2-carboxyethyltransferase | H2S + O-Acetyl-L-serine -> Acetate + L-Cysteine | cytosol | 2.5.1.47, 2.5.1.65 | DESAC_RS05410 | -
O4-succinyl-L-homoserine:hydrogen sulfide S-(3-amino-3-carboxypropyl)transferase | H2S + O-Succinyl-L-homoserine -> Succinate + Homocysteine | cytosol | 2.5.1.-, 2.5.1.48 | DESAC_RS13780 | -
S-Adenosyl-L-homocysteine hydrolase | H2O + S-Adenosyl-homocysteine <-> Homocysteine + Adenosine | cytosol | 3.3.1.1 | DESAC_RS06945 | -
5-Methyltetrahydrofolate:L-homocysteine S-methyltransferase | Homocysteine + 5-Methyltetrahydrofolate -> L-Methionine + Tetrahydrofolate | cytosol | 2.1.1.13 | - | -
ATP:L-methionine S-adenosyltransferase | H2O + ATP + L-Methionine -> Phosphate + PPi + S-Adenosyl-L-methionine + H+ | cytosol | 2.5.1.6 | DESAC_RS01015 and DESAC_RS06950 | -
S-adenosylmethioninamine:spermidine 3-aminopropyltransferase | Spermidine + S-Adenosylmethioninamine -> H+ + 5-Methylthioadenosine + Spermine | cytosol | 2.5.1.16, 2.5.1.22 | DESAC_RS05705 | -
S-methyl-5'-thioadenosine:phosphate S-methyl-5-thio-alpha-D-ribosyl-transferase | Phosphate + 5-Methylthioadenosine <-> Adenine + methylthioribose-1-phosphate | cytosol | 2.4.2.28 | DESAC_RS07015 | -
5-Methylthio-5-deoxy-D-ribose-1-phosphate ketol-isomerase | methylthioribose-1-phosphate <-> methylthioribulose-1-phosphate | cytosol | 5.3.1.23 | DESAC_RS03485 | -
Acetyl-CoA:L-homoserine O-acetyltransferase | Acetyl-CoA + L-Homoserine -> CoA + O-Acetyl-L-homoserine | cytosol | 2.3.1.31 | - | -
O-acetyl-L-homoserine acetate-lyase (L-homocysteine forming) | H2S2O3 + O-Acetyl-L-homoserine + trdrd -> Acetate + H+ + Sulfite + Homocysteine + trdox | cytosol | - | DESAC_RS13780 | -
O-acetyl-L-homoserine:hydrogen sulfide S-(3-amino-3-carboxypropyl)transferase | H2S + O-Acetyl-L-homoserine -> Acetate + Homocysteine | cytosol | 2.5.1.49, 4.2.99.10 | DESAC_RS13780 | -
L-Cysteine hydrogen-sulfide-lyase (deaminating; pyruvate-forming) | NH3 + Pyruvate + H+ + H2S -> H2O + L-Cysteine | cytosol | 4.1.99.1, 4.4.1.1, 4.4.1.28 | - | -